Path2Models BMID000000140565: Pyruvate metabolism
Organism: Yersinia enterocolitica subsp. palearctica serotype O:9 / biotype 3 (strain 105.5R(r))
35 reactions and 55 genes.
The model assigns no subsystems; reactions are grouped by the KEGG pathway of their KEGG reaction, so a group may be only a fragment of its pathway. Arrows are two-way because the pipeline did not curate directions.

- CoA + acetyl phosphate(2-) <-> acetyl-CoA(4-) + phosphate in the intracellular. acetyl-CoA:phosphate acetyltransferase (EC 2.3.1.8), encoded by YE105_C2776.
- dihydrolipoylprotein + acetyl-CoA(4-) <-> CoA + [Dihydrolipoyllysine-residue acetyltransferase] S-acetyldihydrolipoyllysine in the intracellular. acetyl-CoA:enzyme N6-(dihydrolipoyl)lysine S-acetyltransferase (EC 2.3.1.12), encoded by YE105_C0814 or YE105_C0130 or YE105_C0813 or YE105_C0815.
- H(+) + [Dihydrolipoyllysine-residue acetyltransferase] S-acetyldihydrolipoyllysine + Thiamine diphosphate <-> 2-Hydroxyethyl-ThPP + Enzyme N6-(lipoyl)lysine in the intracellular. R03270 (EC 1.2.4.1), encoded by YE105_C0813 or YE105_C0130 or YE105_C0814 or YE105_C0815.
- H(+) + H(+) + pyruvate + Thiamine diphosphate <-> CO(2) + 2-Hydroxyethyl-ThPP in the intracellular. pyruvate:thiamin diphosphate acetaldehydetransferase (decarboxylating) (EC 1.2.4.1, 2.2.1.6, 4.1.1.1), encoded by YE105_C0813 or YE105_C0146 or YE105_C0147 or YE105_C0777 or YE105_C0778 or YE105_C2119 or YE105_C2120 or YE105_C3736 or YE105_C0130 or YE105_C0814 or YE105_C0815.
- CO(2) + ADP + phosphoenolpyruvate <-> ATP + oxaloacetate in the intracellular. ATP:oxaloacetate carboxy-lyase (transphosphorylating;phosphoenolpyruvate-forming) (EC 4.1.1.49), encoded by YE105_C3702 or YE105_C0116.
- H(+) + NADH(2-) + oxaloacetate <-> NAD(+) + (S)-malate in the intracellular. (S)-malate:NAD+ oxidoreductase (EC 1.1.1.299, 1.1.1.37, 1.1.1.38), encoded by YE105_C0435.
- H2O + fumarate(2-) <-> (S)-malate in the intracellular. (S)-malate hydro-lyase (fumarate-forming) (EC 4.2.1.2), encoded by YE105_C0689 or YE105_C2192 or YE105_C3756.
- NAD(+) + (S)-malate <-> NADH(2-) + CO(2) + pyruvate in the intracellular. (S)-malate:NAD+ oxidoreductase (decarboxylating) (EC 1.1.1.38, 1.1.1.39, 1.1.1.40, 4.1.1.3), encoded by YE105_C1485 or YE105_C2929.
- H(+) + oxaloacetate + phosphate <-> CO(2) + H2O + phosphoenolpyruvate in the intracellular. phosphate:oxaloacetate carboxy-lyase (adding phosphate;phosphoenolpyruvate-forming) (EC 4.1.1.31), encoded by YE105_C0116 or YE105_C3702.
- CO(2) + pyruvate + NADPH <-> NADP(+) + (S)-malate in the intracellular. (S)-Malate:NADP+ oxidoreductase(oxaloacetate-decarboxylating) (EC 1.1.1.38, 1.1.1.39, 1.1.1.40, 4.1.1.3), encoded by YE105_C2929.
- H2O + acetyl-CoA(4-) + glyoxylate <-> H(+) + CoA + (S)-malate in the intracellular. acetyl-CoA:glyoxylate C-acetyltransferase (thioester-hydrolysing, carboxymethyl-forming) (EC 2.3.3.9, 4.1.3.2), encoded by YE105_C3597.
- H(+) + oxaloacetate + NADPH <-> NADP(+) + (S)-malate in the intracellular. (S)-malate:NADP+ oxidoreductase (EC 1.1.1.299, 1.1.1.82), encoded by YE105_C0435.
- H2O + pyruvate + Ubiquinone <-> CO(2) + acetate + Ubiquinol in the intracellular. pyruvate:ubiquinone oxidoreductase (EC 1.2.5.1), encoded by YE105_C2615.
- acetyl phosphate(2-) + ADP <-> acetate + ATP in the intracellular. ATP:acetate phosphotransferase (EC 2.7.2.1, 2.7.2.15), encoded by YE105_C1538 or YE105_C2775.
- H(+) + acetate + ATP <-> diphosphate(3-) + acetyl AMP in the intracellular. ATP:acetate adenylyltransferase (EC 6.2.1.1), encoded by YE105_C0307.
- H(+) + AMP + acetyl-CoA(4-) <-> CoA + acetyl AMP in the intracellular. acetyl adenylate:CoA acetyltransferase (EC 6.2.1.1), encoded by YE105_C0307.
- acetyl phosphate(2-) + phosphate <-> diphosphate(3-) + acetate in the intracellular. diphosphate:acetate phosphotransferase (EC 2.7.2.12), encoded by YE105_C1538 or YE105_C2775.
- H2O + acetyl phosphate(2-) <-> H(+) + acetate + phosphate in the intracellular. Acetyl phosphate phosphohydrolase (EC 3.6.1.7), encoded by YE105_C2532.
- CoA + acetate + ATP <-> acetyl-CoA(4-) + ADP + phosphate in the intracellular. Acetate:CoA ligase (ADP-forming) (EC 6.2.1.13), encoded by YE105_C0307.
- H2O + acetyl-CoA(4-) + 3-methyl-2-oxobutanoate <-> H(+) + CoA + (2S)-2-isopropylmalate(2-) in the intracellular. acetyl-CoA:3-methyl-2-oxobutanoate C-acetyltransferase (thioester-hydrolysing, carboxymethyl-forming) (EC 2.3.3.13, 4.1.3.12), encoded by YE105_C0774.
- H(+) + NADH(2-) + acetyl-CoA(4-) <-> CoA + acetaldehyde + NAD(+) in the intracellular. acetaldehyde:NAD+ oxidoreductase (CoA-acetylating) (EC 1.2.1.10), encoded by YE105_C2281.
- H(+) + NADH(2-) + Enzyme N6-(lipoyl)lysine <-> dihydrolipoylprotein + NAD(+) in the intracellular. enzyme N6-(dihydrolipoyl)lysine:NAD+ oxidoreductase (EC 1.8.1.4), encoded by YE105_C0130 or YE105_C0815 or YE105_C1296 or YE105_C1297 or YE105_C0813 or YE105_C0814.
- H(+) + NADH(2-) + pyruvate <-> (R)-lactate + NAD(+) in the intracellular. (R)-Lactate:NAD+ oxidoreductase (EC 1.1.1.28), encoded by YE105_C1395 or YE105_C2090.
- H(+) + (R)-lactate + glutathione <-> (R)-S-lactoylglutathionate(1-) + H2O in the intracellular. (R)-S-Lactoylglutathione hydrolase (EC 3.1.2.6), encoded by YE105_C3159.
- methylglyoxal + glutathione <-> (R)-S-lactoylglutathionate(1-) in the intracellular. (R)-S-Lactoylglutathione methylglyoxal-lyase (isomerizing) (EC 4.4.1.5), encoded by YE105_C2039.
- H(+) + NADH(2-) + methylglyoxal <-> NAD(+) + (R)-lactaldehyde in the intracellular. (R)-Lactaldehyde:NAD+ oxidoreductase (EC 1.1.1.21, 1.1.1.78, 1.1.1.79), encoded by YE105_C1837.
- CoA + pyruvate <-> acetyl-CoA(4-) + formate in the intracellular. Acetyl-CoA:formate C-acetyltransferase (EC 1.97.1.4, 2.3.1.54), encoded by YE105_C0367 or YE105_C0651 or YE105_C2592 or YE105_C0130 or YE105_C0813 or YE105_C0814 or YE105_C0815.
- H(+) + malonyl-CoA(5-) + ADP + phosphate <-> acetyl-CoA(4-) + ATP + bicarbonate in the intracellular. Acetyl-CoA:carbon-dioxide ligase (ADP-forming) (EC 6.4.1.2), encoded by YE105_C0986 or YE105_C2795 or YE105_C3533 or YE105_C3534.
- H(+) + CO(2) + reduced ferredoxin + acetyl-CoA(4-) <-> CoA + oxidized ferredoxin + pyruvate in the intracellular. pyruvate:ferredoxin 2-oxidoreductase (CoA-acetylating) (EC 1.2.7.-, 1.2.7.1), encoded by YE105_C0130 or YE105_C0367 or YE105_C0651 or YE105_C0813 or YE105_C0814 or YE105_C0815 or YE105_C2592 or YE105_C2086.
- pyruvate + ATP <-> H(+) + ADP + phosphoenolpyruvate in the intracellular. ATP:pyruvate 2-O-phosphotransferase (EC 2.7.1.40), encoded by YE105_C1906 or YE105_C2028 or YE105_C3020 or YE105_C2016.
- H2O + pyruvate + ATP <-> 2 H(+) + AMP + phosphoenolpyruvate + phosphate in the intracellular. ATP:pyruvate,water phosphotransferase (EC 2.7.9.2), encoded by YE105_C2016 or YE105_C1906 or YE105_C2028.
- pyruvate + ribonucleoside triphosphate <-> ribonucleoside diphosphate + phosphoenolpyruvate in the intracellular. NTP:pyruvate O2-phosphotransferase (EC 2.7.1.40), encoded by YE105_C1906 or YE105_C2028 or YE105_C2016.
- H(+) + oxaloacetate + GTP <-> CO(2) + GDP(2-) + phosphoenolpyruvate in the intracellular. GTP:oxaloacetate carboxy-lyase (adding GTP;phosphoenolpyruvate-forming) (EC 4.1.1.32), encoded by YE105_C0116 or YE105_C3702.
- H(+) + CO(2) + phosphoenolpyruvate + IDP <-> ITP(3-) + oxaloacetate in the intracellular. ITP:oxaloacetate carboxy-lyase (adding ITP; phosphoenolpyruvate-forming) (EC 4.1.1.32, 4.1.1.49), encoded by YE105_C0116 or YE105_C3702.
- succinate(2-) + Ubiquinone <-> Ubiquinol + fumarate(2-) in the intracellular. Succinate:ubiquinone oxidoreductase (EC 1.3.5.1), encoded by YE105_C0383 or YE105_C0384 or YE105_C0385 or YE105_C0386 or YE105_C1292 or YE105_C1293 or YE105_C1294 or YE105_C1295.

Genes: YE105_C0813, YE105_C0146, YE105_C0147, YE105_C0777, YE105_C0778, YE105_C2119, YE105_C2120, YE105_C3736, YE105_C0130, YE105_C0814, YE105_C0815, YE105_C1906, YE105_C2028, YE105_C3020, YE105_C2016, YE105_C1296, YE105_C1297, YE105_C3702, YE105_C0116, YE105_C0689, YE105_C2192, YE105_C3756, YE105_C0435, YE105_C0774, YE105_C2281, YE105_C2776, YE105_C1538, YE105_C2775, YE105_C2039, YE105_C1395, YE105_C2090, YE105_C3159, YE105_C1485, YE105_C2929, YE105_C0367, YE105_C0651, YE105_C2592, YE105_C3597, YE105_C2615, YE105_C0307, YE105_C0986, YE105_C2795, YE105_C3533, YE105_C3534, YE105_C1837, YE105_C2532, YE105_C2086, YE105_C0383, YE105_C0384, YE105_C0385, YE105_C0386, YE105_C1292, YE105_C1293, YE105_C1294, YE105_C1295